# Triacylglycerol Degradation TG(22:1(13Z)/20:1(11Z)/18:1(11Z)) (SMP0014152, PW015016)

Organism: Arabidopsis thaliana
Category: Metabolite Pathway / Metabolic

## Summary
In higher plants, the primary seed storage reserve is triacylglycerol rather than carbohydrates. Thus, triacylglycerol degradation is an important pathway from which plants obtain energy for growth. First, triacylglycerol lipase, an enzyme localized to the oil body (storage vacuole) membrane, catalyzes the conversion of a triglyceride into a 1,2-diglyceride. Second, the predicted enzyme diglyceride lipase (coloured orange in the image) is theorized to catalyze the conversion of a 1,2-diglyceride iinto a 2-acylglycerol. Third, a 2-acylglycerol is spontaneously converted into a 1-monoglyceride. Fourth, acylhydrolase catalyzes the conversion of a 1-monoglyceride into glycerol. Fifth, glycerol kinase catalyzes the conversion of glycerol into glycerol 3-phosphate. Sixth, glycerol-3-phosphate dehydrogenase (coloured dark green in the image), localized to the mitochondrial inner membrane, catalyzes the conversion of glycerol 3-phosphate into glycerone phosphate.

## Reactions
1. Water + TG(22:1(13Z)/20:1(11Z)/18:1(11Z)) => DG(22:1(13Z)/20:1(11Z)/0:0) + Hydrogen Ion + cis-Vaccenic acid; enzyme: triacylglycerol lipase (SDP1); EC 3.1.1.3
2. Water + DG(22:1(13Z)/20:1(11Z)/0:0) => Hydrogen Ion + Erucic acid + MG(0:0/20:1(11Z)/0:0); enzyme: diglyceride lipase (?); EC 3.1.1.34/3.1.1.79
3. MG(0:0/20:1(11Z)/0:0) => MG(20:1(11Z)/0:0/0:0); spontaneous
4. Water + MG(20:1(11Z)/0:0/0:0) => Glycerol + Hydrogen Ion + 11Z-Eicosenoic acid; enzyme: acylhydrolase (DSEL); EC 3.1.1.23
5. Glycerol + Adenosine triphosphate <=> Adenosine diphosphate + Hydrogen Ion + Glycerol 3-phosphate; enzyme: glycerol kinase (NHO1); EC 2.7.1.30
6. Transport: Glycerol 3-phosphate [Cytosol] => Glycerol 3-phosphate [Mitochondrial Inner Membrane]; transporter: glycerol 3-phosphate transporter (?)
7. Glycerol 3-phosphate + an electron-transfer quinone => Glycerone phosphate + electron-transfer quinol; enzyme: glycerol-3-phosphate dehydrogenase (SDP6); EC 1.1.5.3

## Linked pathways
diacylglycerol and triacylglycerol biosynthesis via TG(22:1(13Z)/20:1(11Z)/18:1(11Z))

## Proteins
glycerol kinase (NHO1, Q9M8L4); acylhydrolase (DSEL, O49523); glycerol 3-phosphate transporter (?, Z0Z000); glycerol-3-phosphate dehydrogenase (SDP6, Q9SS48); diglyceride lipase (?, Z0Z000); triacylglycerol lipase (SDP1, Q9LZA6)

## Metabolites
11Z-Eicosenoic acid; Adenosine diphosphate; Adenosine triphosphate; DG(22:1(13Z)/20:1(11Z)/0:0); Erucic acid; Glycerol; Glycerol 3-phosphate; Glycerone phosphate; Hydrogen Ion; MG(0:0/20:1(11Z)/0:0); MG(20:1(11Z)/0:0/0:0); TG(22:1(13Z)/20:1(11Z)/18:1(11Z)); Water; an electron-transfer quinone; cis-Vaccenic acid; electron-transfer quinol

## References
PMID 22303259, PMID 21477884, PMID 14756771, PMID 12586344, PMID 11130712, PMID 27862469, PMID 11130713